One subsystem of 1828555.0 (lanl/friendlyNets), a genome-scale metabolic model of Butyricicoccus sp. N15.MGS-46: 9 reactions and 5 genes.
The model file names no subsystems; reactions are grouped by the subsystem or pathway that their identifiers have in BiGG, VMH, KEGG or MetaCyc, so a group may be only a fragment of its pathway.

1. D-ribulose 5-phosphate formate-lyase (L-3,4-dihydroxybutan-2-one 4-phosphate-forming), EC 4.1.99.12
   D-Ribulose5-phosphate => Formate + 3-4-dihydroxy-2-butanone4-phosphate + H+  (cytosol)
   Genes: WP_117491331.1

2. 5-amino-6-(D-ribitylamino)uracil butanedionetransferase, EC 2.5.1.78
   4--1-D-Ribitylamino-5-aminouracil + 3-4-dihydroxy-2-butanone4-phosphate => 6-7-Dimethyl-8--1-D-ribityllumazine + 2 H2O + Phosphate + H+  (cytosol)
   Genes: WP_118479122.1

3. 6,7-Dimethyl-8-(1-D-ribityl)lumazine:6,7-dimethyl-8-(1-D-ribityl)lumazine 2,3-butanediyltransferase, EC 2.5.1.9
   H+ + 2 6-7-Dimethyl-8--1-D-ribityllumazine => Riboflavin + 4--1-D-Ribitylamino-5-aminouracil  (cytosol)
   Genes: WP_270476954.1

4. ATP:riboflavin 5'-phosphotransferase, EC 2.7.1.26
   Riboflavin + ATP => FMN + ADP + H+  (cytosol)
   Genes: WP_118478062.1

5. ATP:FMN adenylyltransferase, EC 2.7.7.2
   ATP + FMN => PPi + FAD  (cytosol)
   Genes: WP_118478062.1

6. GTP 7,8-8,9-dihydrolase (diphosphate-forming), EC 3.5.4.25
   GTP + 3 H2O => 2,5-Diamino-6-(5'-phosphoribosylamino)-4-pyrimidineone + PPi + Formate + 3 H+  (cytosol)
   Genes: WP_117491331.1

7. 2,5-Diamino-6-hydroxy-4-(5-phosphoribosylamino)-pyrimidine 2-aminohydrolase, EC 3.5.4.26
   H2O + H+ + 2,5-Diamino-6-(5'-phosphoribosylamino)-4-pyrimidineone => 5-Amino-6--5-phosphoribosylaminouracil + NH3  (cytosol)
   Genes: WP_270476952.1

8. 5-amino-6-(5-phosphoribitylamino)uracil:NADP+ 1'-oxidoreductase, EC 1.1.1.193
   5-Amino-6--5-phosphoribitylaminouracil + NADP <=> NADPH + H+ + 5-Amino-6--5-phosphoribosylaminouracil  (cytosol)
   Genes: WP_270476952.1

9. 2,5-diamino-6-ribitylamino-4(3H)-pyrimidinone 5'-phosphate deaminase, EC 3.5.4.-
   2,5-diamino-6-ribitylamino-4(3H)-pyrimidinone 5'-phosphate + H2O + H+ => NH3 + 5-Amino-6--5-phosphoribitylaminouracil  (cytosol)
   Genes: WP_270476952.1

Subsystem: Riboflavin metabolism